Pathway: Metabolic pathways - Vibrio coralliilyticus RE98 (part 4 of 8)
KEGG pathway vcy01100
Organism: Vibrio coralliilyticus RE98 (Prokaryotes > Bacteria > other Gammaproteobacteria > Vibrio)
Projected from a reference pathway through KEGG orthologs, so not all of it need apply to this organism.

Fatty acid biosynthesis, initiation (module M00082, complete in this genome):
2. Malonyl-CoA <=> Malonyl-[acyl-carrier protein]. Malonyl-CoA + Acyl-carrier protein <=> CoA + Malonyl-[acyl-carrier protein] (R01626, EC 2.3.1.39). Catalysed by [acyl-carrier-protein] S-malonyltransferase: IX92_04245.
3. From the substrate of step 1: Acetyl-CoA <=> Acetyl-[acyl-carrier protein]. Reaction R01624. No gene is listed for this step.
4. Acetyl-[acyl-carrier protein] + Malonyl-[acyl-carrier protein] <=> Acetoacetyl-[acp]. Reaction R04355 (IX92_03625, IX92_04260), as in step 1 of module M00083.
  Alternative to steps 3-4: Acetyl-CoA + Malonyl-[acyl-carrier protein] <=> Acetoacetyl-[acp]. Acetyl-CoA + Malonyl-[acyl-carrier protein] <=> Acetoacetyl-[acp] + CoA + CO2 (R10707, EC 2.3.1.180). Catalysed by 3-oxoacyl-[acyl-carrier-protein] synthase III: IX92_04240, IX92_21025.

Glycogen biosynthesis, glucose-1P => glycogen/starch (module M00854, complete in this genome):
1. D-Glucose 1-phosphate <=> UDP-glucose. UTP + D-Glucose 1-phosphate <=> Diphosphate + UDP-glucose (R00289, EC 2.7.7.9). Catalysed by UTP--glucose-1-phosphate uridylyltransferase: IX92_13550.
2. UDP-glucose <=> Amylose. Reaction R00292. No gene is listed for this step.
3. From the substrate of step 1: D-Glucose 1-phosphate <=> ADP-glucose. ATP + D-Glucose 1-phosphate <=> Diphosphate + ADP-glucose (R00948, EC 2.7.7.27). Catalysed by glucose-1-phosphate adenylyltransferase: glgC (IX92_10110), glgC (IX92_20655).
4. ADP-glucose <=> Amylose. ADP-glucose + Amylose <=> ADP + Amylose (R02421, EC 2.4.1.21). Catalysed by starch synthase: IX92_10105.
5. Amylose <=> Starch (R02110, EC 2.4.1.18). Catalysed by 1,4-alpha-glucan branching enzyme: IX92_16685.

Lipoic acid biosynthesis, plants and bacteria, octanoyl-ACP => dihydrolipoyl-E2/H (module M00881, complete in this genome):
1. Octanoyl-[acp] <=> [Lipoyl-carrier protein E2]-N6-octanoyl-L-lysine. Octanoyl-[acp] + Lipoyl-carrier protein E2 <=> [Lipoyl-carrier protein E2]-N6-octanoyl-L-lysine + Acyl-carrier protein (R12427, EC 2.3.1.181). Catalysed by lipoyl(octanoyl) transferase: IX92_11630.
2. [Lipoyl-carrier protein E2]-N6-octanoyl-L-lysine <=> Enzyme N6-(dihydrolipoyl)lysine. [Lipoyl-carrier protein E2]-N6-octanoyl-L-lysine + [Fe-S] cluster scaffold protein carrying a [4Fe-4S]2+ cluster + 2 S-Adenosyl-L-methionine + 2 Reduced [2Fe-2S] ferredoxin + 8 H+ <=> Enzyme N6-(dihydrolipoyl)lysine + [Fe-S] cluster scaffold protein + 2 Hydrogen sulfide + 4 Fe2+ + 2 L-Methionine + 2 5'-Deoxyadenosine + 2 Oxidized [2Fe-2S] ferredoxin (R12423, EC 2.8.1.8). Catalysed by lipoyl synthase: IX92_11635.
3. From the substrate of step 1: Octanoyl-[acp] <=> [Glycine cleavage system H]-N6-octanoyl-L-lysine. Octanoyl-[acp] + Glycine cleavage system H <=> [Glycine cleavage system H]-N6-octanoyl-L-lysine + Acyl-carrier protein (R12428, EC 2.3.1.181). Catalysed by lipoyl(octanoyl) transferase: IX92_11630.
4. [Glycine cleavage system H]-N6-octanoyl-L-lysine <=> Dihydrolipoylprotein. [Glycine cleavage system H]-N6-octanoyl-L-lysine + [Fe-S] cluster scaffold protein carrying a [4Fe-4S]2+ cluster + 2 S-Adenosyl-L-methionine + 2 Reduced [2Fe-2S] ferredoxin + 8 H+ <=> Dihydrolipoylprotein + [Fe-S] cluster scaffold protein + 2 Hydrogen sulfide + 4 Fe2+ + 2 L-Methionine + 2 5'-Deoxyadenosine + 2 Oxidized [2Fe-2S] ferredoxin (R12424, EC 2.8.1.8). Catalysed by lipoyl synthase: IX92_11635.

Guanine ribonucleotide degradation, GMP => Urate (module M00959, complete in this genome):
1. GMP <=> Guanosine. GMP + H2O <=> Guanosine + Orthophosphate (R01227, EC 3.1.3.5). Catalysed by 5'-nucleotidase: IX92_20080; 5'/3'-nucleotidase: IX92_13010; 5'-nucleotidase / UDP-sugar diphosphatase: ushA.
2. Guanosine <=> Guanine. Guanosine + Orthophosphate <=> Guanine + alpha-D-Ribose 1-phosphate (R02147, EC 2.4.2.1). Catalysed by purine-nucleoside phosphorylase: deoD; purine-nucleoside/S-methyl-5'-thioadenosine phosphorylase / adenosine deaminase: IX92_02200; purine/pyrimidine-nucleoside phosphorylase: IX92_22525.
3. Guanine <=> Xanthine. Guanine + H2O <=> Xanthine + Ammonia (R01676, EC 3.5.4.3). Catalysed by guanine deaminase: IX92_16535, IX92_17115.
4. Xanthine <=> Urate. Reaction R02103 (IX92_16550, IX92_16545), as in step 7 of module M00958.

Aerobactin biosynthesis, lysine => aerobactin (module M00918, complete in this genome):
1. L-Lysine <=> N6-Hydroxy-L-lysine. L-Lysine + Oxygen + NADPH + H+ <=> N6-Hydroxy-L-lysine + NADP+ + H2O (R00448, EC 1.14.13.59). Catalysed by lysine N6-hydroxylase: IX92_17060.
2. N6-Hydroxy-L-lysine <=> N6-Acetyl-N6-hydroxy-L-lysine. Acetyl-CoA + N6-Hydroxy-L-lysine <=> CoA + N6-Acetyl-N6-hydroxy-L-lysine (R03168, EC 2.3.1.102). Catalysed by acetyl CoA:N6-hydroxylysine acetyl transferase: IX92_07900, IX92_17050.
3. N6-Acetyl-N6-hydroxy-L-lysine + Citrate <=> N2-Citryl-N6-acetyl-N6-hydroxy-L-lysine. Citrate + N6-Acetyl-N6-hydroxy-L-lysine + ATP <=> N2-Citryl-N6-acetyl-N6-hydroxy-L-lysine + AMP + Diphosphate (R10090, EC 6.3.2.38). Catalysed by N2-citryl-N6-acetyl-N6-hydroxylysine synthase: IX92_17045.
4. N2-Citryl-N6-acetyl-N6-hydroxy-L-lysine <=> Aerobactin. N2-Citryl-N6-acetyl-N6-hydroxy-L-lysine + N6-Acetyl-N6-hydroxy-L-lysine + ATP <=> Aerobactin + AMP + Diphosphate (R10091, EC 6.3.2.39). Catalysed by aerobactin synthase: IX92_17055.

UDP-GalNAcA biosynthesis, UDP-GlcNAc => UDP-GalNAcA (module M01036, complete in this genome):
1. UDP-N-acetyl-alpha-D-glucosamine <=> UDP-N-acetyl-2-amino-2-deoxy-D-glucuronate. UDP-N-acetyl-alpha-D-glucosamine + 2 NAD+ + H2O <=> UDP-N-acetyl-2-amino-2-deoxy-D-glucuronate + 2 NADH + 2 H+ (R00421, EC 1.1.1.136). Catalysed by UDP-N-acetyl-D-glucosamine/UDP-N-acetyl-D-galactosamine dehydrogenase: IX92_15300.
2. UDP-N-acetyl-2-amino-2-deoxy-D-glucuronate <=> UDP-N-acetyl-D-galactosaminuronic acid (R08706, EC 5.1.3.45). Catalysed by UDP-N-acetylglucosamine/UDP-N-acetyl-alpha-D-glucosaminouronate 4-epimerase: IX92_15295.
3. From the substrate of step 1: UDP-N-acetyl-alpha-D-glucosamine <=> UDP-N-acetyl-D-galactosamine (R00418, EC 5.1.3.7). Catalysed by UDP-N-acetylglucosamine/UDP-N-acetyl-alpha-D-glucosaminouronate 4-epimerase: IX92_15295.
4. UDP-N-acetyl-D-galactosamine <=> UDP-N-acetyl-D-galactosaminuronic acid. UDP-N-acetyl-D-galactosamine + 2 NAD+ + H2O <=> UDP-N-acetyl-D-galactosaminuronic acid + 2 NADH + 2 H+ (R06894, EC 1.1.1.-). Catalysed by UDP-N-acetyl-D-glucosamine/UDP-N-acetyl-D-galactosamine dehydrogenase: IX92_15300.

Serine biosynthesis, glycerate-3P => serine (module M00020, complete in this genome):
1. 3-Phospho-D-glycerate <=> 3-Phosphonooxypyruvate. 3-Phospho-D-glycerate + NAD+ <=> 3-Phosphonooxypyruvate + NADH + H+ (R01513, EC 1.1.1.95). Catalysed by D-3-phosphoglycerate dehydrogenase / 2-oxoglutarate reductase: IX92_01675, IX92_22390.
2. 3-Phosphonooxypyruvate <=> O-Phospho-L-serine. O-Phospho-L-serine + 2-Oxoglutarate <=> 3-Phosphonooxypyruvate + L-Glutamate (R04173, EC 2.6.1.52). Catalysed by phosphoserine aminotransferase: IX92_05080.
3. O-Phospho-L-serine <=> L-Serine. O-Phospho-L-serine + H2O <=> L-Serine + Orthophosphate (R00582, EC 3.1.3.3). Catalysed by phosphoserine phosphatase: IX92_12160.

Phenylalanine biosynthesis, chorismate => phenylpyruvate => phenylalanine (module M00024, complete in this genome):
1. Chorismate <=> Prephenate (R01715, EC 5.4.99.5). Catalysed by chorismate mutase: IX92_20110; chorismate mutase / prephenate dehydratase: pheA (IX92_02175); chorismate mutase / prephenate dehydrogenase: tyrA (IX92_02130).
2. Prephenate <=> Phenylpyruvate. Prephenate <=> Phenylpyruvate + H2O + CO2 (R01373, EC 4.2.1.51, 4.2.1.91). Catalysed by cyclohexadienyl dehydratase: IX92_00080; chorismate mutase / prephenate dehydratase: pheA.
3. Phenylpyruvate <=> L-Phenylalanine. L-Phenylalanine + 2-Oxoglutarate <=> Phenylpyruvate + L-Glutamate (R00694, EC 2.6.1.1, 2.6.1.57, 2.6.1.9). Catalysed by aspartate aminotransferase: IX92_19790; histidinol-phosphate aminotransferase: IX92_09525, IX92_17670; aromatic-amino-acid transaminase: IX92_05460.

Proline biosynthesis, glutamate => proline (module M00015, complete in this genome):
1. L-Glutamate <=> L-Glutamyl 5-phosphate. ATP + L-Glutamate <=> ADP + L-Glutamyl 5-phosphate (R00239, EC 2.7.2.11). Catalysed by glutamate 5-kinase: IX92_11970.
2. L-Glutamyl 5-phosphate <=> L-Glutamate 5-semialdehyde. L-Glutamate 5-semialdehyde + Orthophosphate + NADP+ <=> L-Glutamyl 5-phosphate + NADPH + H+ (R03313, EC 1.2.1.41). Catalysed by glutamate-5-semialdehyde dehydrogenase: IX92_11965.
3. L-Glutamate 5-semialdehyde <=> (S)-1-Pyrroline-5-carboxylate. L-Glutamate 5-semialdehyde <=> (S)-1-Pyrroline-5-carboxylate + H2O (R03314). Non-enzymatic.
4. (S)-1-Pyrroline-5-carboxylate <=> L-Proline. L-Proline + NADP+ <=> (S)-1-Pyrroline-5-carboxylate + NADPH + H+ (R01251, EC 1.5.1.2). Catalysed by pyrroline-5-carboxylate reductase: IX92_13315.

Betaine biosynthesis, choline => betaine (module M00555, complete in this genome):
1. Choline <=> Betaine aldehyde. Choline + Acceptor <=> Betaine aldehyde + Reduced acceptor (R01025, EC 1.1.99.1). Catalysed by choline dehydrogenase: IX92_19270.
2. Betaine aldehyde <=> Betaine. Betaine aldehyde + NAD+ + H2O <=> Betaine + NADH + 2 H+ (R02565, EC 1.2.1.8). Catalysed by betaine-aldehyde dehydrogenase: IX92_19265. Alternatively: Betaine aldehyde + NADP+ + H2O <=> Betaine + NADPH + 2 H+ (R02566, EC 1.2.1.8). Catalysed by betaine-aldehyde dehydrogenase: IX92_19265.

Phosphatidylethanolamine (PE) biosynthesis, PA => PS => PE (module M00093, complete in this genome):
1. Phosphatidate <=> CDP-diacylglycerol. CTP + Phosphatidate <=> Diphosphate + CDP-diacylglycerol (R01799, EC 2.7.7.41). Catalysed by phosphatidate cytidylyltransferase: IX92_11880.
2. CDP-diacylglycerol <=> Phosphatidylserine. CDP-diacylglycerol + L-Serine <=> CMP + Phosphatidylserine (R01800, EC 2.7.8.8). Catalysed by CDP-diacylglycerol---serine O-phosphatidyltransferase: pssA (IX92_15170).
3. Phosphatidylserine <=> Phosphatidylethanolamine. Phosphatidylserine <=> Phosphatidylethanolamine + CO2 (R02055, EC 4.1.1.65). Catalysed by phosphatidylserine decarboxylase: IX92_13895.

Arginine biosynthesis, ornithine => arginine (module M00844, complete in this genome):
1. Carbamoyl phosphate + L-Ornithine <=> L-Citrulline. Carbamoyl phosphate + L-Ornithine <=> Orthophosphate + L-Citrulline (R01398, EC 2.1.3.3). Catalysed by ornithine carbamoyltransferase: IX92_01190, IX92_14860.
2. L-Citrulline + L-Aspartate <=> N-(L-Arginino)succinate. ATP + L-Citrulline + L-Aspartate <=> AMP + Diphosphate + N-(L-Arginino)succinate (R01954, EC 6.3.4.5). Catalysed by argininosuccinate synthase: IX92_14210.
3. N-(L-Arginino)succinate <=> L-Arginine + Fumarate. N-(L-Arginino)succinate <=> Fumarate + L-Arginine (R01086, EC 4.3.2.1). Catalysed by argininosuccinate lyase / amino-acid N-acetyltransferase: IX92_14205.

Cysteine biosynthesis, serine => cysteine (module M00021, complete in this genome):
1. L-Serine <=> O-Acetyl-L-serine. L-Serine + Acetyl-CoA <=> O-Acetyl-L-serine + CoA (R00586, EC 2.3.1.30). Catalysed by serine O-acetyltransferase: cysE (IX92_15025), IX92_23065.
2. O-Acetyl-L-serine + Hydrogen sulfide <=> L-Cysteine. O-Acetyl-L-serine + Hydrogen sulfide <=> L-Cysteine + Acetate (R00897, EC 2.5.1.47). Catalysed by cysteine synthase: IX92_04460, IX92_11525.

Glutathione biosynthesis, glutamate => glutathione (module M00118, complete in this genome):
1. L-Glutamate <=> gamma-L-Glutamyl-L-cysteine. ATP + L-Glutamate + L-Cysteine <=> ADP + Orthophosphate + gamma-L-Glutamyl-L-cysteine (R00894, EC 6.3.2.2). Catalysed by glutamate---cysteine ligase: IX92_01365.
2. gamma-L-Glutamyl-L-cysteine <=> Glutathione. ATP + gamma-L-Glutamyl-L-cysteine + Glycine <=> ADP + Orthophosphate + Glutathione (R00497, EC 6.3.2.3). Catalysed by glutathione synthase: IX92_13285.

Phosphate acetyltransferase-acetate kinase pathway, acetyl-CoA => acetate (module M00579, complete in this genome):
1. Acetyl-CoA <=> Acetyl phosphate. Acetyl-CoA + Orthophosphate <=> CoA + Acetyl phosphate (R00230, EC 2.3.1.8). Catalysed by phosphate acetyltransferase: IX92_04525; phosphate acetyltransferase: IX92_04780.
2. Acetyl phosphate <=> Acetate. ATP + Acetate <=> ADP + Acetyl phosphate (R00315, EC 2.7.2.1). Catalysed by acetate kinase: IX92_04785, IX92_21395.

Glycogen degradation, glycogen => glucose-6P (module M00855, complete in this genome):
1. Starch <=> D-Glucose 1-phosphate. Starch + Orthophosphate <=> Amylose + D-Glucose 1-phosphate (R02111, EC 2.4.1.1). Catalysed by glycogen phosphorylase: IX92_16675; 4-alpha-glucanotransferase: IX92_16680; pullulanase: IX92_18120.
2. D-Glucose 1-phosphate <=> D-Glucose 6-phosphate (R08639, EC 5.4.2.2). Catalysed by phosphoglucomutase: IX92_03180.

Proline degradation, proline => glutamate (module M00970, complete in this genome):
1. L-Proline <=> (S)-1-Pyrroline-5-carboxylate. L-Proline + Quinone <=> (S)-1-Pyrroline-5-carboxylate + Hydroquinone (R01253, EC 1.5.5.2). Catalysed by RHH-type transcriptional regulator, proline utilization regulon repressor / proline dehydrogenase / delta 1-pyrroline-5-carboxylate dehydrogenase: IX92_23785.
2. (S)-1-Pyrroline-5-carboxylate <=> L-Glutamate 5-semialdehyde. L-Glutamate 5-semialdehyde <=> (S)-1-Pyrroline-5-carboxylate + H2O (R03314). Non-enzymatic.
3. L-Glutamate 5-semialdehyde <=> L-Glutamate. L-Glutamate 5-semialdehyde + NADP+ + H2O <=> L-Glutamate + NADPH + H+ (R13148, EC 1.2.1.88). Catalysed by RHH-type transcriptional regulator, proline utilization regulon repressor / proline dehydrogenase / delta 1-pyrroline-5-carboxylate dehydrogenase: IX92_23785.

UDP-ManNAcA biosynthesis, UDP-GlcNAc => UDP-ManNAcA (module M01014, complete in this genome):
1. UDP-N-acetyl-alpha-D-glucosamine <=> UDP-N-acetyl-D-mannosamine (R00420, EC 5.1.3.14). Catalysed by UDP-N-acetylglucosamine 2-epimerase (non-hydrolysing): IX92_04605, IX92_23090.
2. UDP-N-acetyl-D-mannosamine <=> UDP-N-acetyl-D-mannosaminouronate. UDP-N-acetyl-D-mannosamine + 2 NAD+ + H2O <=> UDP-N-acetyl-D-mannosaminouronate + 2 NADH + 2 H+ (R03317, EC 1.1.1.336). Catalysed by UDP-N-acetyl-D-mannosaminuronic acid dehydrogenase: IX92_23085.

Reductive pentose phosphate cycle (Calvin cycle) (module M00165, partly present):
1. CO2 + D-Ribulose 1,5-bisphosphate <=> 3-Phospho-D-glycerate. Reaction R00024. No gene is listed for this step.
2. 3-Phospho-D-glycerate <=> 3-Phospho-D-glyceroyl phosphate. Reaction R01512 (IX92_13245), as in step 4 of module M00003.
3. 3-Phospho-D-glyceroyl phosphate <=> D-Glyceraldehyde 3-phosphate. Reaction R01061 (IX92_10195, IX92_22125), as in step 5 of module M00003.
4. D-Glyceraldehyde 3-phosphate <=> Glycerone phosphate. Reaction R01015 (IX92_14045), as in step 6 of module M00003.
5. D-Glyceraldehyde 3-phosphate + Glycerone phosphate <=> D-Fructose 1,6-bisphosphate. Reaction R01068 (IX92_08925, IX92_13240), as in step 7 of module M00003.
6. D-Fructose 1,6-bisphosphate <=> D-Fructose 6-phosphate. Reaction R00762 (IX92_15135, IX92_13610), as in step 8 of module M00003.
7. D-Fructose 6-phosphate + D-Glyceraldehyde 3-phosphate <=> D-Erythrose 4-phosphate + D-Xylulose 5-phosphate. Reaction R01067 (IX92_13255, IX92_20895), as in step 8 of module M00004.
8. D-Erythrose 4-phosphate + Glycerone phosphate <=> Sedoheptulose 1,7-bisphosphate. Sedoheptulose 1,7-bisphosphate <=> Glycerone phosphate + D-Erythrose 4-phosphate (R01829, EC 4.1.2.13). Catalysed by fructose-bisphosphate aldolase, class II: IX92_08925, IX92_13240.
9. From the product of step 7: D-Erythrose 4-phosphate + D-Fructose 6-phosphate <=> Sedoheptulose 7-phosphate + D-Glyceraldehyde 3-phosphate. Reaction R08575 (IX92_20890), as in step 7 of module M00004.
10. From the product of step 8: Sedoheptulose 1,7-bisphosphate <=> Sedoheptulose 7-phosphate. Reaction R01845. No gene is listed for this step.
11. Sedoheptulose 7-phosphate + D-Glyceraldehyde 3-phosphate <=> D-Ribose 5-phosphate + D-Xylulose 5-phosphate. Reaction R01641 (IX92_13255, IX92_20895), as in step 6 of module M00004.
12. D-Ribose 5-phosphate <=> D-Ribulose 5-phosphate. Reaction R01056 (IX92_01680), as in step 5 of module M00004.
13. From the product of step 11: D-Xylulose 5-phosphate <=> D-Ribulose 5-phosphate. Reaction R01529 (IX92_14130), as in step 4 of module M00004.
14. D-Ribulose 5-phosphate <=> D-Ribulose 1,5-bisphosphate. ATP + D-Ribulose 5-phosphate <=> ADP + D-Ribulose 1,5-bisphosphate (R01523, EC 2.7.1.19). Catalysed by phosphoribulokinase: IX92_14755.

Leucine degradation, leucine => acetoacetate + acetyl-CoA (module M00036, partly present):
1. L-Leucine <=> 4-Methyl-2-oxopentanoate. L-Leucine + 2-Oxoglutarate <=> 4-Methyl-2-oxopentanoate + L-Glutamate (R01090, EC 2.6.1.42). Catalysed by branched-chain amino acid aminotransferase: IX92_15875.
2. 4-Methyl-2-oxopentanoate + Enzyme N6-(lipoyl)lysine => [Dihydrolipoyllysine-residue (2-methylpropanoyl)transferase] S-(3-methylbutanoyl)dihydrolipoyllysine. 4-Methyl-2-oxopentanoate + Thiamin diphosphate <=> 3-Methyl-1-hydroxybutyl-ThPP + CO2 (R07601, EC 1.2.4.4). Catalysed by 2-oxoisovalerate dehydrogenase E1 component subunit alpha: IX92_21150; 2-oxoisovalerate dehydrogenase E1 component subunit beta: IX92_21155. Then: 3-Methyl-1-hydroxybutyl-ThPP + Enzyme N6-(lipoyl)lysine <=> [Dihydrolipoyllysine-residue (2-methylpropanoyl)transferase] S-(3-methylbutanoyl)dihydrolipoyllysine + Thiamin diphosphate (R07602, EC 1.2.4.4). Catalysed by 2-oxoisovalerate dehydrogenase E1 component subunit alpha: IX92_21150; 2-oxoisovalerate dehydrogenase E1 component subunit beta: IX92_21155.
3. [Dihydrolipoyllysine-residue (2-methylpropanoyl)transferase] S-(3-methylbutanoyl)dihydrolipoyllysine <=> 3-Methylbutanoyl-CoA + Enzyme N6-(dihydrolipoyl)lysine. 3-Methylbutanoyl-CoA + Enzyme N6-(dihydrolipoyl)lysine <=> CoA + [Dihydrolipoyllysine-residue (2-methylpropanoyl)transferase] S-(3-methylbutanoyl)dihydrolipoyllysine (R04097, EC 2.3.1.168). Catalysed by 2-oxoisovalerate dehydrogenase E2 component (dihydrolipoyl transacylase): IX92_21160.
4. Enzyme N6-(dihydrolipoyl)lysine <=> Enzyme N6-(lipoyl)lysine. Reaction R07618 (IX92_12870, IX92_14195), as in step 3 of module M00011.
5. From the product of step 3: 3-Methylbutanoyl-CoA <=> 3-Methylcrotonyl-CoA. 3-Methylbutanoyl-CoA + FAD <=> 3-Methylcrotonyl-CoA + FADH2 (R04095, EC 1.3.8.4). Catalysed by isovaleryl-CoA dehydrogenase: IX92_21230.
6. 3-Methylcrotonyl-CoA <=> 3-Methylglutaconyl-CoA. ATP + 3-Methylcrotonyl-CoA + HCO3- <=> ADP + Orthophosphate + 3-Methylglutaconyl-CoA (R04138, EC 6.4.1.4). Catalysed by 3-methylcrotonyl-CoA carboxylase beta subunit: IX92_21235.
7. 3-Methylglutaconyl-CoA <=> (S)-3-Hydroxy-3-methylglutaryl-CoA. (S)-3-Hydroxy-3-methylglutaryl-CoA <=> 3-Methylglutaconyl-CoA + H2O (R02085, EC 4.2.1.18). Catalysed by methylglutaconyl-CoA hydratase: IX92_21240.
8. (S)-3-Hydroxy-3-methylglutaryl-CoA <=> Acetoacetate. (S)-3-Hydroxy-3-methylglutaryl-CoA <=> Acetyl-CoA + Acetoacetate (R01360, EC 4.1.3.4). Catalysed by hydroxymethylglutaryl-CoA lyase: IX92_21245.

Glycolysis (Embden-Meyerhof pathway), glucose => pyruvate (module M00001, partly present):
1. alpha-D-Glucose <=> alpha-D-Glucose 6-phosphate. Reaction R01786 or R02189 or R09085. No gene is listed for this step.
2. alpha-D-Glucose 6-phosphate <=> D-Fructose 6-phosphate. Reaction R13199 (pgi), as in step 9 of module M00004.
3. D-Fructose 6-phosphate <=> D-Fructose 1,6-bisphosphate. ATP + D-Fructose 6-phosphate <=> ADP + D-Fructose 1,6-bisphosphate (R00756, EC 2.7.1.11). Catalysed by 6-phosphofructokinase 1: IX92_14085.
4. D-Fructose 1,6-bisphosphate <=> Glycerone phosphate + D-Glyceraldehyde 3-phosphate. Reaction R01068 (IX92_08925, IX92_13240), as in step 7 of module M00003.
5. Glycerone phosphate <=> D-Glyceraldehyde 3-phosphate. Reaction R01015 (IX92_14045), as in step 6 of module M00003.
6. D-Glyceraldehyde 3-phosphate <=> 3-Phospho-D-glyceroyl phosphate. Reaction R01061 (IX92_10195, IX92_22125), as in step 5 of module M00003.
7. 3-Phospho-D-glyceroyl phosphate <=> 3-Phospho-D-glycerate. Reaction R01512 (IX92_13245), as in step 4 of module M00003.
8. 3-Phospho-D-glycerate <=> 2-Phospho-D-glycerate. Reaction R01518 (IX92_13915), as in step 3 of module M00003.
9. 2-Phospho-D-glycerate <=> Phosphoenolpyruvate. Reaction R00658 (eno), as in step 2 of module M00003.
10. Phosphoenolpyruvate <=> Pyruvate. ATP + Pyruvate <=> ADP + Phosphoenolpyruvate (R00200, EC 2.7.1.40). Catalysed by pyruvate kinase: IX92_04320, IX92_13200.

Reductive citrate cycle (Arnon-Buchanan cycle) (module M00173, partly present):
1. Acetyl-CoA <=> Pyruvate. Reaction R01196 or R10866. No gene is listed for this step.
2. Pyruvate <=> Phosphoenolpyruvate. ATP + Pyruvate + H2O <=> AMP + Phosphoenolpyruvate + Orthophosphate (R00199, EC 2.7.9.2). Catalysed by pyruvate, water dikinase: IX92_23235.
3. Phosphoenolpyruvate <=> Oxaloacetate. Orthophosphate + Oxaloacetate <=> H2O + Phosphoenolpyruvate + CO2 (R00345, EC 4.1.1.31). Catalysed by phosphoenolpyruvate carboxylase: IX92_15015.
4. Oxaloacetate <=> (S)-Malate. Reaction R00342 (IX92_01165), as in step 8 of module M00982.
5. (S)-Malate <=> Fumarate. Reaction R01082 (IX92_05540, aspA), as in step 7 of module M00982.
6. Fumarate <=> Succinate. Reaction R02164 (sdhA, sdhB, sdhD, IX92_15050, IX92_15055, IX92_15065), as in step 6 of module M00982.
7. Succinate <=> Succinyl-CoA. Reaction R00405 (IX92_03235, sucC), as in step 4 of module M00011.
8. Succinyl-CoA <=> 2-Oxoglutarate. Reaction R01197. No gene is listed for this step.
9. 2-Oxoglutarate <=> Isocitrate. Reaction R00267 (IX92_09985), as in step 3 of module M00010.
10. Isocitrate <=> cis-Aconitate. Reaction R01900 (IX92_12785), as in step 2 of module M00010.
11. cis-Aconitate <=> Citrate. Reaction R01325 (IX92_12785), as in step 2 of module M00010.
12. Citrate <=> (3S)-Citryl-CoA. Reaction R01322. No gene is listed for this step.
13. (3S)-Citryl-CoA <=> Oxaloacetate + Acetyl-CoA. Reaction R00354. No gene is listed for this step.

C5 isoprenoid biosynthesis, non-mevalonate pathway (module M00096, partly present):
1. D-Glyceraldehyde 3-phosphate + Pyruvate <=> 1-Deoxy-D-xylulose 5-phosphate. Pyruvate + D-Glyceraldehyde 3-phosphate <=> 1-Deoxy-D-xylulose 5-phosphate + CO2 (R05636, EC 2.2.1.7). Catalysed by 1-deoxy-D-xylulose-5-phosphate synthase: IX92_03270.
2. 1-Deoxy-D-xylulose 5-phosphate <=> 2-C-Methyl-D-erythritol 4-phosphate. 2-C-Methyl-D-erythritol 4-phosphate + NADP+ <=> 1-Deoxy-D-xylulose 5-phosphate + NADPH + H+ (R05688, EC 1.1.1.267). Catalysed by 1-deoxy-D-xylulose-5-phosphate reductoisomerase: IX92_11875.
3. 2-C-Methyl-D-erythritol 4-phosphate <=> 4-(Cytidine 5'-diphospho)-2-C-methyl-D-erythritol. 2-C-Methyl-D-erythritol 4-phosphate + CTP <=> 4-(Cytidine 5'-diphospho)-2-C-methyl-D-erythritol + Diphosphate (R05633, EC 2.7.7.60). Catalysed by 2-C-methyl-D-erythritol 4-phosphate cytidylyltransferase: IX92_13025.
4. 4-(Cytidine 5'-diphospho)-2-C-methyl-D-erythritol <=> 2-Phospho-4-(cytidine 5'-diphospho)-2-C-methyl-D-erythritol. 4-(Cytidine 5'-diphospho)-2-C-methyl-D-erythritol + ATP <=> 2-Phospho-4-(cytidine 5'-diphospho)-2-C-methyl-D-erythritol + ADP (R05634, EC 2.7.1.148). Catalysed by 4-diphosphocytidyl-2-C-methyl-D-erythritol kinase: IX92_11100.
5. 2-Phospho-4-(cytidine 5'-diphospho)-2-C-methyl-D-erythritol <=> 2-C-Methyl-D-erythritol 2,4-cyclodiphosphate. 2-Phospho-4-(cytidine 5'-diphospho)-2-C-methyl-D-erythritol <=> 2-C-Methyl-D-erythritol 2,4-cyclodiphosphate + CMP (R05637, EC 4.6.1.12). Catalysed by 2-C-methyl-D-erythritol 2,4-cyclodiphosphate synthase: ispF (IX92_13020).
6. 2-C-Methyl-D-erythritol 2,4-cyclodiphosphate <=> 1-Hydroxy-2-methyl-2-butenyl 4-diphosphate. 2-C-Methyl-D-erythritol 2,4-cyclodiphosphate + 2 Reduced ferredoxin <=> 1-Hydroxy-2-methyl-2-butenyl 4-diphosphate + H2O + 2 Oxidized ferredoxin (R08689, EC 1.17.7.1). Catalysed by (E)-4-hydroxy-3-methylbut-2-enyl-diphosphate synthase: IX92_02750. Alternatively: 1-Hydroxy-2-methyl-2-butenyl 4-diphosphate + H2O + Oxidized flavodoxin <=> 2-C-Methyl-D-erythritol 2,4-cyclodiphosphate + Reduced flavodoxin (R10859, EC 1.17.7.3). Catalysed by (E)-4-hydroxy-3-methylbut-2-enyl-diphosphate synthase: IX92_02750.
7. 1-Hydroxy-2-methyl-2-butenyl 4-diphosphate <=> Isopentenyl diphosphate. 1-Hydroxy-2-methyl-2-butenyl 4-diphosphate + 2 Reduced ferredoxin + 2 H+ <=> Isopentenyl diphosphate + 2 Oxidized ferredoxin + H2O (R05884, EC 1.17.7.4). Catalysed by 4-hydroxy-3-methylbut-2-en-1-yl diphosphate reductase: ispH (IX92_02070).
8. Isopentenyl diphosphate <=> Dimethylallyl diphosphate. Reaction R01123. No gene is listed for this step.

Pimeloyl-ACP biosynthesis, BioC-BioH pathway, malonyl-ACP => pimeloyl-ACP (module M00572, partly present):
1. Malonyl-[acyl-carrier protein] <=> Malonyl-[acp] methyl ester. S-Adenosyl-L-methionine + Malonyl-[acyl-carrier protein] <=> S-Adenosyl-L-homocysteine + Malonyl-[acp] methyl ester (R09543, EC 2.1.1.197). Catalysed by malonyl-CoA O-methyltransferase: IX92_09625.
2. Malonyl-[acp] methyl ester <=> 3-Ketoglutaryl-[acp] methyl ester. Malonyl-[acp] methyl ester + Malonyl-[acyl-carrier protein] <=> 3-Ketoglutaryl-[acp] methyl ester + CO2 + Acyl-carrier protein (R10115, EC 2.3.1.179, 2.3.1.41). Catalysed by 3-oxoacyl-[acyl-carrier-protein] synthase I: IX92_03625; 3-oxoacyl-[acyl-carrier-protein] synthase II: IX92_04260.
3. 3-Ketoglutaryl-[acp] methyl ester <=> 3-Hydroxyglutaryl-[acp] methyl ester. 3-Ketoglutaryl-[acp] methyl ester + NADPH + H+ <=> 3-Hydroxyglutaryl-[acp] methyl ester + NADP+ (R10116, EC 1.1.1.100). Catalysed by 3-oxoacyl-[acyl-carrier protein] reductase: fabG, IX92_15210, IX92_21500, IX92_26995, IX92_27305.
4. 3-Hydroxyglutaryl-[acp] methyl ester <=> Enoylglutaryl-[acp] methyl ester. 3-Hydroxyglutaryl-[acp] methyl ester <=> Enoylglutaryl-[acp] methyl ester + H2O (R10117, EC 4.2.1.59). Catalysed by 3-hydroxyacyl-[acyl-carrier-protein] dehydratase: IX92_11850.
5. Enoylglutaryl-[acp] methyl ester <=> Glutaryl-[acp] methyl ester. Reaction R10118. No gene is listed for this step.
6. Glutaryl-[acp] methyl ester <=> 3-Ketopimeloyl-[acp] methyl ester. Glutaryl-[acp] methyl ester + Malonyl-[acyl-carrier protein] <=> 3-Ketopimeloyl-[acp] methyl ester + CO2 + Acyl-carrier protein (R10119, EC 2.3.1.179, 2.3.1.41). Catalysed by 3-oxoacyl-[acyl-carrier-protein] synthase I: IX92_03625; 3-oxoacyl-[acyl-carrier-protein] synthase II: IX92_04260.
7. 3-Ketopimeloyl-[acp] methyl ester <=> 3-Hydroxypimeloyl-[acp] methyl ester. 3-Ketopimeloyl-[acp] methyl ester + NADPH + H+ <=> 3-Hydroxypimeloyl-[acp] methyl ester + NADP+ (R10120, EC 1.1.1.100). Catalysed by 3-oxoacyl-[acyl-carrier protein] reductase: fabG, IX92_15210, IX92_21500, IX92_26995, IX92_27305.
8. 3-Hydroxypimeloyl-[acp] methyl ester <=> Enoylpimeloyl-[acp] methyl ester. 3-Hydroxypimeloyl-[acp] methyl ester <=> Enoylpimeloyl-[acp] methyl ester + H2O (R10121, EC 4.2.1.59). Catalysed by 3-hydroxyacyl-[acyl-carrier-protein] dehydratase: IX92_11850.
9. Enoylpimeloyl-[acp] methyl ester <=> Pimeloyl-[acyl-carrier protein] methyl ester. Reaction R10122. No gene is listed for this step.
10. Pimeloyl-[acyl-carrier protein] methyl ester <=> Pimeloyl-[acyl-carrier protein]. Pimeloyl-[acyl-carrier protein] methyl ester + H2O <=> Pimeloyl-[acyl-carrier protein] + Methanol (R09725, EC 3.1.1.85). Catalysed by pimeloyl-[acyl-carrier protein] methyl ester esterase: IX92_15535.

Formaldehyde assimilation, serine pathway (module M00346, partly present):
1. Glycine <=> L-Serine. Reaction R00945 (glyA), as in step 1 of module M00140.
2. L-Serine <=> Hydroxypyruvate. L-Serine + Glyoxylate <=> Hydroxypyruvate + Glycine (R00588, EC 2.6.1.45). Catalysed by alanine-glyoxylate transaminase / serine-glyoxylate transaminase / serine-pyruvate transaminase: IX92_13565.
3. Hydroxypyruvate <=> D-Glycerate. D-Glycerate + NAD+ <=> Hydroxypyruvate + NADH + H+ (R01388, EC 1.1.1.29). Catalysed by glycerate dehydrogenase: IX92_01215.
4. D-Glycerate <=> 2-Phospho-D-glycerate. D-Glycerate + ATP <=> 2-Phospho-D-glycerate + ADP (R08572, EC 2.7.1.165). Catalysed by glycerate 2-kinase: IX92_07950.
5. 2-Phospho-D-glycerate <=> Phosphoenolpyruvate. Reaction R00658 (eno), as in step 2 of module M00003.
6. Phosphoenolpyruvate <=> Oxaloacetate. Reaction R00345 (IX92_15015), as in step 3 of module M00173.
7. Oxaloacetate <=> (S)-Malate. Reaction R00342 (IX92_01165), as in step 8 of module M00982.
8. (S)-Malate <=> L-Malyl-CoA. Reaction R01256. No gene is listed for this step.
9. L-Malyl-CoA <=> Glyoxylate. Reaction R00473. No gene is listed for this step.
10. Glyoxylate <=> Glycine. Reaction R00588 (IX92_13565), as in step 2 of module M00346.

Siroheme biosynthesis, glutamyl-tRNA => siroheme (module M00846, partly present):
1. L-Glutamyl-tRNA(Glu) <=> (S)-4-Amino-5-oxopentanoate. Reaction R04109 (hemA), as in step 2 of module M00121.
2. (S)-4-Amino-5-oxopentanoate <=> 5-Aminolevulinate. Reaction R02272 (IX92_12685), as in step 3 of module M00121.
3. 5-Aminolevulinate <=> Porphobilinogen. Reaction R00036 (IX92_00350, IX92_27445), as in step 4 of module M00121.
4. Porphobilinogen <=> Hydroxymethylbilane. Reaction R00084 (hemC), as in step 5 of module M00121.
5. Hydroxymethylbilane <=> Uroporphyrinogen III. Reaction R03165 (IX92_00700), as in step 6 of module M00121.
6. Uroporphyrinogen III <=> Precorrin 2. 2 S-Adenosyl-L-methionine + Uroporphyrinogen III <=> 2 S-Adenosyl-L-homocysteine + Precorrin 2 (R03194, EC 2.1.1.107). Catalysed by uroporphyrin-III C-methyltransferase: IX92_08050, IX92_14505, IX92_21085; uroporphyrin-III C-methyltransferase: IX92_00695.
7. Precorrin 2 <=> Sirohydrochlorin. Precorrin 2 + NAD+ <=> Sirohydrochlorin + NADH + H+ (R03947, EC 1.3.1.76). Catalysed by precorrin-2 dehydrogenase: IX92_06775.
8. Sirohydrochlorin <=> Siroheme. Reaction R02864. No gene is listed for this step.

PreQ1 biosynthesis, GTP => 7-Aminomethyl-7-deazaguanine (module M00988, partly present):
1. GTP <=> Formamidopyrimidine nucleoside triphosphate. Reaction R00428 (folE), as in step 1 of module M00126.
2. Formamidopyrimidine nucleoside triphosphate <=> 2,5-Diaminopyrimidine nucleoside triphosphate. Reaction R05046 (folE), as in step 2 of module M00126.
3. 2,5-Diaminopyrimidine nucleoside triphosphate <=> 2,5-Diamino-6-(5'-triphosphoryl-3',4'-trihydroxy-2'-oxopentyl)-amino-4-oxopyrimidine. Reaction R05048 (folE), as in step 3 of module M00126.
4. 2,5-Diamino-6-(5'-triphosphoryl-3',4'-trihydroxy-2'-oxopentyl)-amino-4-oxopyrimidine <=> 7,8-Dihydroneopterin 3'-triphosphate. Reaction R04639 (folE), as in step 4 of module M00126.
5. 7,8-Dihydroneopterin 3'-triphosphate <=> 6-Carboxy-5,6,7,8-tetrahydropterin. Reaction R09959. No gene is listed for this step.
6. 6-Carboxy-5,6,7,8-tetrahydropterin <=> 7-Carboxy-7-carbaguanine. 6-Carboxy-5,6,7,8-tetrahydropterin <=> 7-Carboxy-7-carbaguanine + Ammonia (R10002, EC 4.3.99.3). Catalysed by 7-carboxy-7-deazaguanine synthase: IX92_06700.
7. 7-Carboxy-7-carbaguanine <=> 7-Cyano-7-carbaguanine. 2 ATP + Ammonia + 7-Carboxy-7-carbaguanine <=> 2 AMP + 2 Diphosphate + 7-Cyano-7-carbaguanine (R09978, EC 6.3.4.20). Catalysed by 7-cyano-7-deazaguanine synthase: IX92_06705.
8. 7-Cyano-7-carbaguanine <=> 7-Aminomethyl-7-carbaguanine. 7-Aminomethyl-7-carbaguanine + 2 NADP+ <=> 7-Cyano-7-carbaguanine + 2 NADPH + 2 H+ (R07605, EC 1.7.1.13). Catalysed by 7-cyano-7-deazaguanine reductase: queF (IX92_03345), IX92_18135.

Pantothenate biosynthesis, valine/L-aspartate => pantothenate (module M00119, partly present):
1. L-Valine <=> 3-Methyl-2-oxobutanoic acid. Reaction R01214 (IX92_15875), as in step 5 of module M00019.
2. 3-Methyl-2-oxobutanoic acid <=> 2-Dehydropantoate. 5,10-Methylenetetrahydrofolate + 3-Methyl-2-oxobutanoic acid + H2O <=> Tetrahydrofolate + 2-Dehydropantoate (R01226, EC 2.1.2.11). Catalysed by 3-methyl-2-oxobutanoate hydroxymethyltransferase: IX92_12830.
3. 2-Dehydropantoate <=> (R)-Pantoate. (R)-Pantoate + NADP+ <=> 2-Dehydropantoate + NADPH + H+ (R02472, EC 1.1.1.169). Catalysed by 2-dehydropantoate 2-reductase: IX92_12135, IX92_21670.
4. New starting compound: L-Aspartate <=> beta-Alanine. L-Aspartate <=> beta-Alanine + CO2 (R00489, EC 4.1.1.11). Catalysed by aspartate 1-decarboxylase: IX92_05035.
5. (R)-Pantoate + beta-Alanine <=> Pantothenate. ATP + (R)-Pantoate + beta-Alanine <=> AMP + Diphosphate + Pantothenate (R02473, EC 6.3.2.1). Catalysed by pantoate--beta-alanine ligase: panC (IX92_12835).

Purine degradation, xanthine => urea (module M00546, partly present):
1. Xanthine <=> Urate. Reaction R02103 (IX92_16550, IX92_16545), as in step 7 of module M00958.
2. Urate <=> 5-Hydroxyisourate. Reaction R02106 or R09514. No gene is listed for this step.
